One subsystem of Model Exported from COBRA Toolbox (emilpaulitz/PCM), a genome-scale metabolic model of an organism or community that the file does not name: 3 reactions and 1 gene.

- H+, proton + D-Mannose 1-phosphate + Guanosine triphosphate + 0.447296 prot_standard => Diphosphate, Pyrophosphate + GDP-mannose in the chloroplast. GTP:alpha-D-mannose-1-phosphate guanylyltransferase (EC 2.7.7.13), no gene assigned. Imported from aragem model, gpr from Uniprot
- GDP-mannose + 1.28653 prot_Q9SNY3 => H2O, water + GDP-4-dehydro-6-deoxy-D-mannose in the chloroplast. GDP-alpha-D-mannose 4,6-hydro-lyase (GDP-4-dehydro-alpha-D-rhamnose-forming); (EC 4.2.1.47), encoded by At5g66280. Evidence and GPR from Uniprot or BRENDA
- NADPH + H+, proton + GDP-4-dehydro-6-deoxy-D-mannose + 0.447296 prot_standard => NADP+ + GDP-L-fucose in the chloroplast. GDP-L-fucose:NADP+ 4-oxidoreductase (3,5-epimerizing) (EC 1.1.1.271), no gene assigned. Imported from aragem model, gpr from Uniprot

Subsystem: Biosynthesis of various nucleotide sugars